Carbohydrate Metabolism in an organism or community that the file does not name
Subsystem of SRR9205971.asm1 (Gibbons-Lab/2021_microbiome_course_data), a genome-scale metabolic model of an organism or community that the file does not name. It holds 3 reactions and 2 genes.
The model file names no subsystems; reactions are grouped by the subsystem or pathway that their identifiers have in BiGG, VMH, KEGG or MetaCyc, so a group may be only a fragment of its pathway.

reaction | equation | compartment | EC | gene rule | PMID
ACOAM: Acetate CoA ligase AMP-forming | Acetate + ATP -> Acetyl adenylate + Diphosphate | cytosol | - | k141_1_140 | -
AACLAM: Acetyl adenylate CoA ligase AMP-forming | Acetyl adenylate + CoA <-> Acetyl-CoA + AMP | cytosol | - | k141_1_140 | -
GalMr: Aldose 1-epimerase | Alpha D-glucose <-> D-Glucose | cytosol | 5.1.3.3 | k141_39_22 | -

Genes: k141_1_140, k141_39_22